AGORA2 Enterococcus faecalis UAA1489: Ubiquinone and other terpenoid-quinone biosynthesis
Organism: Enterococcus faecalis UAA1489
24 reactions and 10 genes.

1. Chorismate pyruvate lyase (CHRPL), EC 4.1.3.40
   chorismate => 4-hydroxybenzoate + Pyruvate  (cytosol)
   MetaNetX MNXR1161

2. Hydroxybenzoate octaprenyltransferase (HBZOPT), EC 2.5.1.39
   4-hydroxybenzoate + all-trans-Octaprenyl diphosphate => 3-Octaprenyl-4-hydroxybenzoate + Diphosphate  (cytosol)
   MetaNetX MNXR55621

3. Octaprenyl-hydroxybenzoate decarboxylase (OPHBDC), EC 4.1.1.-
   3-Octaprenyl-4-hydroxybenzoate + H+ => 2-Octaprenylphenol + CO2  (cytosol)
   MetaNetX MNXR3978

4. 2-Octaprenylphenol hydroxylase (anaerobic) (OPHHX3)
   2-Octaprenylphenol + 2 ATP + 3 H2O + NAD+ => 2-Octaprenyl-6-hydroxyphenol + 2 ADP + 3 H+ + NADH + 2 phosphate  (cytosol)
   MetaNetX MNXR3981

5. 2-octaprenyl-6-hydroxyphenol methylase (OHPHM), EC 2.1.1.222, 2.1.1.64
   2-Octaprenyl-6-hydroxyphenol + S-Adenosyl-L-methionine => 2-Octaprenyl-6-methoxyphenol + S-Adenosyl-L-homocysteine + H+  (cytosol)
   MetaNetX MNXR3953

6. 2-octaprenyl-6-methoxyphenol hydroxylase (anaerobic) (OMPHHX3), EC 1.14.13.-
   2-Octaprenyl-6-methoxyphenol + 2 ATP + 3 H2O + NAD+ => 2-Octaprenyl-6-methoxy-1,4-benzoquinol + 2 ADP + 3 H+ + NADH + 2 phosphate  (cytosol)

7. 2-Octaprenyl-6-methoxy-benzoquinol methylase (OMBZLM), EC 2.1.1.201
   2-Octaprenyl-6-methoxy-1,4-benzoquinol + S-Adenosyl-L-methionine => 2-Octaprenyl-3-methyl-6-methoxy- 1,4-benzoquinol + S-Adenosyl-L-homocysteine + H+  (cytosol)
   MetaNetX MNXR69584

8. 2-Octaprenyl-3-methyl-6-methoxy-1,4-benzoquinol hydroxylase (anaerobic) (OMMBLHX3), EC 1.14.13.-
   2-Octaprenyl-3-methyl-6-methoxy- 1,4-benzoquinol + 2 ATP + 3 H2O + NAD+ => 2-Octaprenyl-3-methyl-5-hydroxy-6-methoxy-1,4-benzoquinol + 2 ADP + 3 H+ + NADH + 2 phosphate  (cytosol)
   MetaNetX MNXR69587

9. 3-Dimethylubiquinonol 3-methyltransferase (DMQMT), EC 2.1.1.64
   2-Octaprenyl-3-methyl-5-hydroxy-6-methoxy-1,4-benzoquinol + S-Adenosyl-L-methionine => S-Adenosyl-L-homocysteine + H+ + Ubiquinol-8  (cytosol)
   MetaNetX MNXR1632

10. S-adenosylmethione,2-demthylmenaquinone methyltransferase (menaquinone 7) (AMMQT72)
   S-Adenosyl-L-homocysteine + Menaquinol 7 + NADP+ => 2-Demethylmenaquinone 7 + S-Adenosyl-L-methionine + NADPH  (cytosol)
   MetaNetX MNXR93929

11. 1,4-dihydroxy-2-naphthoate polyprenyltransferase (DHNAOT7), EC 2.5.1.74
   2-Demethylmenaquinone 7 + CO2 + NADH + Diphosphate => 1,4-Dihydroxy-2-naphthoate + all-trans-Heptaprenyl diphosphate + NAD+  (cytosol)
   MetaNetX MNXR79883

12. 1,4-dihydroxy-2-naphthoate octaprenyltransferase (DHNAOT)
   1,4-Dihydroxy-2-naphthoate + all-trans-Octaprenyl diphosphate => 2-Demethylmenaquinone 8 + CO2 + H+ + Diphosphate  (cytosol)
   Genes: 1158976.3.3152.peg

13. S-adenosylmethione:2-demthylmenaquinone methyltransferase (menaquinone 8) (AMMQT8r)
   2-Demethylmenaquinone 8 + S-Adenosyl-L-methionine <=> S-Adenosyl-L-homocysteine + H+ + Menaquinone 8  (cytosol)
   MetaNetX MNXR68360

14. 1,4-dihydroxy-2-naphthoate octaprenyltransferase (DHNAOT4), EC 2.5.1.74
   1,4-Dihydroxy-2-naphthoate + H+ + all-trans-Octaprenyl diphosphate => 2-Demethylmenaquinol 8 + CO2 + Diphosphate  (cytosol)
   MetaNetX MNXR55224

15. S-adenosylmethione:2-demthylmenaquinole methyltransferase (menaquinone 8) (AMMQLT8), EC 2.1.1.163
   2-Demethylmenaquinol 8 + S-Adenosyl-L-methionine => S-Adenosyl-L-homocysteine + H+ + Menaquinol 8  (cytosol)
   MetaNetX MNXR710

16. 2 succinyl 6 hydroxy 2 4 cyclohexadiene 1 carboxylate synthase (2S6HCC), EC 4.2.99.20, 2.2.1.9
   2-Oxoglutarate + H+ + Isochorismate <=> 2-Succinyl-6-hydroxy-2,4-cyclohexadiene-1-carboxylate + CO2 + Pyruvate  (cytosol)
   MetaNetX MNXR27537

17. O-succinylbenzoate-CoA synthase (SUCBZS), EC 4.2.1.-
   2-Succinyl-6-hydroxy-2,4-cyclohexadiene-1-carboxylate => H2O + o-Succinylbenzoate  (cytosol)
   Genes: 1158976.3.472.peg or 1158976.3.851.peg
   MetaNetX MNXR4945

18. o-succinylbenzoate-CoA ligase (SUCBZL), EC 6.2.1.26
   ATP + CoA + o-Succinylbenzoate => AMP + Diphosphate + O-Succinylbenzoyl-CoA  (cytosol)
   Genes: 1158976.3.468.peg
   MetaNetX MNXR4944

19. 1,4-dihydroxy-2-naphthoyl-CoA synthase (DHNAS)
   H+ + O-Succinylbenzoyl-CoA => 1,4-Dihydroxy-2-naphthoyl-CoA + H2O  (cytosol)
   Genes: UA9_RS06300

20. 1,4-dihydroxy-2-naphthoyl-CoA hydrolase (NCOAH)
   1,4-Dihydroxy-2-naphthoyl-CoA + H2O => CoA + 1,4-Dihydroxy-2-naphthoate + H+  (cytosol)
   Genes: 1158976.3.466.peg

21. naphthoate synthase (NPHS), EC 4.1.3.36
   O-Succinylbenzoyl-CoA => CoA + 1,4-Dihydroxy-2-naphthoate  (cytosol)
   Genes: 1158976.3.467.peg
   MetaNetX MNXR3857

22. isochorismate synthase (ICHORS), EC 5.4.99.6
   chorismate <=> Isochorismate  (cytosol)
   Genes: 1158976.3.469.peg
   MetaNetX MNXR3070

23. 2-succinyl-5-enolpyruvyl-6-hydroxy-3-cyclohexene-1-carboxylic-acid synthase (SEPHCHS), EC 2.2.1.9
   2-Oxoglutarate + H+ + Isochorismate => 2-Succinyl-5-enolpyruvyl-6-hydroxy-3-cyclohexene-1-carboxylate + CO2  (cytosol)
   Genes: 1158976.3.470.peg
   MetaNetX MNXR57284

24. 2-succinyl-6-hydroxy-2,4-cyclohexadiene-1-carboxylate synthase (SHCHCS3), EC 4.2.99.20
   2-Succinyl-5-enolpyruvyl-6-hydroxy-3-cyclohexene-1-carboxylate => 2-Succinyl-6-hydroxy-2,4-cyclohexadiene-1-carboxylate + Pyruvate  (cytosol)
   Genes: 1158976.3.471.peg
   MetaNetX MNXR57288